SRR22360821_bin.11 (ParkinsonLab/Chicken_microbiome): L-aspartate biosynthesis
Organism: an organism or community that the file does not name
7 reactions and 1 gene.

1. L-Aspartate:2-oxoglutarate aminotransferase (rxn00260_c0), EC 2.6.1.1
   2-Oxoglutarate + L-Aspartate <-> L-Glutamate + Oxaloacetate  (cytosol)
   Genes: k141_93241_984_2141

2. L-Phenylalanine:2-oxoglutarate aminotransferase (rxn00493_c0), EC 2.6.1.1, 2.6.1.57, 2.6.1.27
   2-Oxoglutarate + L-Phenylalanine <-> L-Glutamate + Phenylpyruvate  (cytosol)
   Genes: k141_93241_984_2141

3. L-Tyrosine:2-oxoglutarate aminotransferase (rxn00527_c0), EC 2.6.1.1
   2-Oxoglutarate + L-Tyrosine <-> L-Glutamate + p-hydroxyphenylpyruvate  (cytosol)
   Genes: k141_93241_984_2141

4. L-Cysteine:2-oxoglutarate aminotransferase (rxn00647_c0), EC 2.6.1.1
   2-Oxoglutarate + L-Cysteine <-> L-Glutamate + Mercaptopyruvate  (cytosol)
   Genes: k141_93241_984_2141

5. L-Cysteate:2-oxoglutarate aminotransferase (rxn01757_c0), EC 2.6.1.1
   2-Oxoglutarate + L-Cysteate <-> L-Glutamate + 3-Sulfopyruvate  (cytosol)
   Genes: k141_93241_984_2141

6. 3-Sulfino-L-alanine:2-oxoglutarate aminotransferase (rxn01906_c0), EC 2.6.1.1
   2-Oxoglutarate + 3-Sulfinoalanine <-> L-Glutamate + 3-Sulfinopyruvate  (cytosol)
   Genes: k141_93241_984_2141

7. L-erythro-4-Hydroxyglutamate:2-oxoglutarate aminotransferase (rxn15507_c0), EC 2.6.1.1
   2-Oxoglutarate + (2S,4R)-2-amino-4-hydroxypentanedioate <-> L-Glutamate + (2R)-2-hydroxy-4-oxopentanedioate  (cytosol)
   Genes: k141_93241_984_2141